Pathway: Biosynthesis of amino acids - Tepidibacter hydrothermalis
KEGG pathway thyr01230
Organism: Tepidibacter hydrothermalis (Prokaryotes > Bacteria > Clostridia > Tepidibacter)
The steps and any description are KEGG's general ones. This genome's genes are matched to them by orthology.
Class: Pathway map

This map presents a modular architecture of the biosynthesis pathways of twenty amino acids, which may be viewed as consisting of the core part and its extensions. The core part is the KEGG module for conversion of three-carbon compounds from glyceraldehyde-3P to pyruvate, together with the pathways around serine and glycine. This KEGG module is the most conserved one in the KEGG MODULE database and is found in almost all the completely sequenced genomes. The extensions are the pathways containing the reaction modules RM001, RM033, RM032, and RM002 for biosynthesis of branched-chain amino acids (left) and basic amino acids (bottom), and the pathways for biosynthesis of histidine and aromatic amino acids (top right). It is interesting to note that the so-called essential amino acids that cannot be synthesized in human and other organisms generally appear in these extensions. Furthermore, the bottom extension of basic amino acids appears to be most divergent containing multiple pathways for lysine biosynthesis and multiple gene sets for arginine biosynthesis.

Lysine biosynthesis, DAP aminotransferase pathway, aspartate => lysine (module M00527, complete in this genome):
(1) L-Aspartate => 4-Phospho-L-aspartate. ATP + L-Aspartate <=> ADP + 4-Phospho-L-aspartate (R00480, EC 2.7.2.4). Catalysed by aspartate kinase: P4S50_03475, dapG (P4S50_06545), P4S50_10915.
(2) 4-Phospho-L-aspartate => L-Aspartate 4-semialdehyde. L-Aspartate 4-semialdehyde + Orthophosphate + NADP+ <=> 4-Phospho-L-aspartate + NADPH + H+ (R02291, EC 1.2.1.11). Catalysed by aspartate-semialdehyde dehydrogenase: P4S50_03480, P4S50_04050.
(3) L-Aspartate 4-semialdehyde => (2S,4S)-4-Hydroxy-2,3,4,5-tetrahydrodipicolinate. L-Aspartate 4-semialdehyde + Pyruvate <=> (2S,4S)-4-Hydroxy-2,3,4,5-tetrahydrodipicolinate + H2O (R10147, EC 4.3.3.7). Catalysed by 4-hydroxy-tetrahydrodipicolinate synthase: dapA (P4S50_03485), dapA (P4S50_04045).
(4) (2S,4S)-4-Hydroxy-2,3,4,5-tetrahydrodipicolinate => 2,3,4,5-Tetrahydrodipicolinate. 2,3,4,5-Tetrahydrodipicolinate + NAD+ + H2O <=> (2S,4S)-4-Hydroxy-2,3,4,5-tetrahydrodipicolinate + NADH + H+ (R04198, EC 1.17.1.8). Catalysed by 4-hydroxy-tetrahydrodipicolinate reductase: dapB (P4S50_03490), dapB (P4S50_04040), dapB (P4S50_12070). Alternatively: 2,3,4,5-Tetrahydrodipicolinate + NADP+ + H2O <=> (2S,4S)-4-Hydroxy-2,3,4,5-tetrahydrodipicolinate + NADPH + H+ (R04199, EC 1.17.1.8). Catalysed by 4-hydroxy-tetrahydrodipicolinate reductase: dapB.
(5) 2,3,4,5-Tetrahydrodipicolinate => LL-2,6-Diaminoheptanedioate. LL-2,6-Diaminoheptanedioate + 2-Oxoglutarate <=> 2,3,4,5-Tetrahydrodipicolinate + L-Glutamate + H2O (R07613, EC 2.6.1.83). Catalysed by LL-diaminopimelate aminotransferase: P4S50_13735.
(6) LL-2,6-Diaminoheptanedioate <=> meso-2,6-Diaminoheptanedioate (R02735, EC 5.1.1.7). Catalysed by diaminopimelate epimerase: dapF (P4S50_12010).
(7) meso-2,6-Diaminoheptanedioate => L-Lysine. meso-2,6-Diaminoheptanedioate <=> L-Lysine + CO2 (R00451, EC 4.1.1.20). Catalysed by diaminopimelate decarboxylase: lysA (P4S50_03470).

Histidine biosynthesis, PRPP => histidine (module M00026, complete in this genome):
(1) 5-Phospho-alpha-D-ribose 1-diphosphate => 1-(5-Phospho-D-ribosyl)-ATP. 1-(5-Phospho-D-ribosyl)-ATP + Diphosphate <=> ATP + 5-Phospho-alpha-D-ribose 1-diphosphate (R01071, EC 2.4.2.17). Catalysed by ATP phosphoribosyltransferase: hisG (P4S50_03505); ATP phosphoribosyltransferase regulatory subunit: P4S50_03500.
(2) 1-(5-Phospho-D-ribosyl)-ATP => Phosphoribosyl-AMP. 1-(5-Phospho-D-ribosyl)-ATP + H2O <=> Phosphoribosyl-AMP + Diphosphate (R04035, EC 3.6.1.31). Catalysed by phosphoribosyl-AMP cyclohydrolase / phosphoribosyl-ATP pyrophosphohydrolase: hisIE (P4S50_03540).
(3) Phosphoribosyl-AMP => 5-(5-Phospho-D-ribosylaminoformimino)-1-(5-phosphoribosyl)-imidazole-4-carboxamide. Phosphoribosyl-AMP + H2O <=> 5-(5-Phospho-D-ribosylaminoformimino)-1-(5-phosphoribosyl)-imidazole-4-carboxamide (R04037, EC 3.5.4.19). Catalysed by phosphoribosyl-AMP cyclohydrolase / phosphoribosyl-ATP pyrophosphohydrolase: hisIE.
(4) 5-(5-Phospho-D-ribosylaminoformimino)-1-(5-phosphoribosyl)-imidazole-4-carboxamide <=> N-(5'-Phospho-D-1'-ribulosylformimino)-5-amino-1-(5''-phospho-D-ribosyl)-4-imidazolecarboxamide (R04640, EC 5.3.1.16). Catalysed by phosphoribosylformimino-5-aminoimidazole carboxamide ribotide isomerase: hisA (P4S50_03530).
(5) N-(5'-Phospho-D-1'-ribulosylformimino)-5-amino-1-(5''-phospho-D-ribosyl)-4-imidazolecarboxamide => D-erythro-1-(Imidazol-4-yl)glycerol 3-phosphate. N-(5'-Phospho-D-1'-ribulosylformimino)-5-amino-1-(5''-phospho-D-ribosyl)-4-imidazolecarboxamide + L-Glutamine <=> D-erythro-1-(Imidazol-4-yl)glycerol 3-phosphate + 1-(5'-Phosphoribosyl)-5-amino-4-imidazolecarboxamide + L-Glutamate (R04558, EC 4.3.2.10). Catalysed by imidazole glycerol-phosphate synthase subunit HisF: hisF (P4S50_03535); imidazole glycerol-phosphate synthase subunit HisH: hisH (P4S50_03525).
(6) D-erythro-1-(Imidazol-4-yl)glycerol 3-phosphate => 3-(Imidazol-4-yl)-2-oxopropyl phosphate. D-erythro-1-(Imidazol-4-yl)glycerol 3-phosphate <=> 3-(Imidazol-4-yl)-2-oxopropyl phosphate + H2O (R03457, EC 4.2.1.19). Catalysed by imidazoleglycerol-phosphate dehydratase: hisB (P4S50_03520).
(7) 3-(Imidazol-4-yl)-2-oxopropyl phosphate => L-Histidinol phosphate. L-Histidinol phosphate + 2-Oxoglutarate <=> 3-(Imidazol-4-yl)-2-oxopropyl phosphate + L-Glutamate (R03243, EC 2.6.1.9). Catalysed by histidinol-phosphate aminotransferase: hisC (P4S50_01495), hisC (P4S50_03515).
(8) L-Histidinol phosphate => L-Histidinol. L-Histidinol phosphate + H2O <=> L-Histidinol + Orthophosphate (R03013, EC 3.1.3.15). Catalysed by histidinol-phosphatase (PHP family): P4S50_03545.
(9) L-Histidinol => L-Histidinal. L-Histidinol + NAD+ <=> L-Histidinal + NADH + H+ (R03012, EC 1.1.1.23). Catalysed by histidinol dehydrogenase: hisD (P4S50_03510).
(10) L-Histidinal => L-Histidine. L-Histidinal + H2O + NAD+ <=> L-Histidine + NADH + H+ (R01163, EC 1.1.1.23). Catalysed by histidinol dehydrogenase: hisD.

Shikimate pathway, phosphoenolpyruvate + erythrose-4P => chorismate (module M00022, complete in this genome):
(1) Phosphoenolpyruvate + D-Erythrose 4-phosphate => 2-Dehydro-3-deoxy-D-arabino-heptonate 7-phosphate. Phosphoenolpyruvate + D-Erythrose 4-phosphate + H2O <=> 2-Dehydro-3-deoxy-D-arabino-heptonate 7-phosphate + Orthophosphate (R01826, EC 2.5.1.54). Catalysed by 3-deoxy-7-phosphoheptulonate synthase: aroF (P4S50_07120), aroF (P4S50_08525).
(2) 2-Dehydro-3-deoxy-D-arabino-heptonate 7-phosphate => 3-Dehydroquinate. 2-Dehydro-3-deoxy-D-arabino-heptonate 7-phosphate <=> 3-Dehydroquinate + Orthophosphate (R03083, EC 4.2.3.4). Catalysed by 3-dehydroquinate synthase: aroB (P4S50_12420).
(3) 3-Dehydroquinate => 3-Dehydroshikimate. 3-Dehydroquinate <=> 3-Dehydroshikimate + H2O (R03084, EC 4.2.1.10). Catalysed by 3-dehydroquinate dehydratase II: aroQ (P4S50_11340).
(4) 3-Dehydroshikimate => Shikimate. Shikimate + NADP+ <=> 3-Dehydroshikimate + NADPH + H+ (R02413, EC 1.1.1.25). Catalysed by shikimate dehydrogenase: aroE (P4S50_11385).
(5) Shikimate => Shikimate 3-phosphate. ATP + Shikimate <=> ADP + Shikimate 3-phosphate (R02412, EC 2.7.1.71). Catalysed by shikimate kinase: P4S50_11345.
(6) Shikimate 3-phosphate => 5-O-(1-Carboxyvinyl)-3-phosphoshikimate. Phosphoenolpyruvate + Shikimate 3-phosphate <=> Orthophosphate + 5-O-(1-Carboxyvinyl)-3-phosphoshikimate (R03460, EC 2.5.1.19). Catalysed by 3-phosphoshikimate 1-carboxyvinyltransferase: aroA (P4S50_12415).
(7) 5-O-(1-Carboxyvinyl)-3-phosphoshikimate => Chorismate. 5-O-(1-Carboxyvinyl)-3-phosphoshikimate <=> Chorismate + Orthophosphate (R01714, EC 4.2.3.5). Catalysed by chorismate synthase: aroC (P4S50_12425).

Glycolysis, core module involving three-carbon compounds (module M00002, complete in this genome):
(1) Glycerone phosphate <=> D-Glyceraldehyde 3-phosphate. D-Glyceraldehyde 3-phosphate <=> Glycerone phosphate (R01015, EC 5.3.1.1). Catalysed by triosephosphate isomerase (TIM): tpiA (P4S50_04115).
(2) D-Glyceraldehyde 3-phosphate <=> 3-Phospho-D-glyceroyl phosphate. D-Glyceraldehyde 3-phosphate + Orthophosphate + NAD+ <=> 3-Phospho-D-glyceroyl phosphate + NADH + H+ (R01061, EC 1.2.1.12). Catalysed by glyceraldehyde 3-phosphate dehydrogenase (phosphorylating): gap (P4S50_04105), gap (P4S50_10755).
(3) 3-Phospho-D-glyceroyl phosphate <=> 3-Phospho-D-glycerate. ATP + 3-Phospho-D-glycerate <=> ADP + 3-Phospho-D-glyceroyl phosphate (R01512, EC 2.7.2.3). Catalysed by phosphoglycerate kinase: P4S50_04110.
(4) 3-Phospho-D-glycerate <=> 2-Phospho-D-glycerate. 2-Phospho-D-glycerate <=> 3-Phospho-D-glycerate (R01518, EC 5.4.2.12). Catalysed by 2,3-bisphosphoglycerate-independent phosphoglycerate mutase: gpmI (P4S50_04120).
(5) 2-Phospho-D-glycerate <=> Phosphoenolpyruvate. 2-Phospho-D-glycerate <=> Phosphoenolpyruvate + H2O (R00658, EC 4.2.1.11). Catalysed by enolase 1/2/3: eno (P4S50_04125).
(6) Phosphoenolpyruvate => Pyruvate. ATP + Pyruvate <=> ADP + Phosphoenolpyruvate (R00200, EC 2.7.1.40). Catalysed by pyruvate kinase: pyk (P4S50_01785).

Threonine biosynthesis, aspartate => homoserine => threonine (module M00018, complete in this genome):
(1) L-Aspartate => 4-Phospho-L-aspartate. Reaction R00480 (P4S50_03475, dapG, P4S50_10915), as in step 1 of module M00527.
(2) 4-Phospho-L-aspartate => L-Aspartate 4-semialdehyde. Reaction R02291 (P4S50_03480, P4S50_04050), as in step 2 of module M00527.
(3) L-Aspartate 4-semialdehyde => L-Homoserine. L-Homoserine + NAD+ <=> L-Aspartate 4-semialdehyde + NADH + H+ (R01773, EC 1.1.1.3). Catalysed by homoserine dehydrogenase: P4S50_04575, P4S50_10920. Alternatively: L-Homoserine + NADP+ <=> L-Aspartate 4-semialdehyde + NADPH + H+ (R01775, EC 1.1.1.3). Catalysed by homoserine dehydrogenase: P4S50_04575, P4S50_10920.
(4) L-Homoserine => O-Phospho-L-homoserine. ATP + L-Homoserine <=> ADP + O-Phospho-L-homoserine (R01771, EC 2.7.1.39). Catalysed by homoserine kinase: thrB (P4S50_13455).
(5) O-Phospho-L-homoserine => L-Threonine. O-Phospho-L-homoserine + H2O <=> L-Threonine + Orthophosphate (R01466, EC 4.2.3.1). Catalysed by threonine synthase: P4S50_05840, thrC (P4S50_13450).

Ornithine biosynthesis, glutamate => ornithine (module M00028, complete in this genome):
(1) L-Glutamate => N-Acetyl-L-glutamate. Acetyl-CoA + L-Glutamate <=> CoA + N-Acetyl-L-glutamate (R00259, EC 2.3.1.1). Catalysed by glutamate N-acetyltransferase / amino-acid N-acetyltransferase: argJ (P4S50_09535).
(2) N-Acetyl-L-glutamate => N-Acetyl-L-glutamate 5-phosphate. ATP + N-Acetyl-L-glutamate <=> ADP + N-Acetyl-L-glutamate 5-phosphate (R02649, EC 2.7.2.8). Catalysed by acetylglutamate kinase: argB (P4S50_09525).
(3) N-Acetyl-L-glutamate 5-phosphate => N-Acetyl-L-glutamate 5-semialdehyde. N-Acetyl-L-glutamate 5-semialdehyde + Orthophosphate + NADP+ <=> N-Acetyl-L-glutamate 5-phosphate + NADPH + H+ (R03443, EC 1.2.1.38). Catalysed by N-acetyl-gamma-glutamyl-phosphate reductase: argC (P4S50_09530).
(4) N-Acetyl-L-glutamate 5-semialdehyde => N-Acetylornithine. N-Acetylornithine + 2-Oxoglutarate <=> N-Acetyl-L-glutamate 5-semialdehyde + L-Glutamate (R02283, EC 2.6.1.11). Catalysed by acetylornithine/N-succinyldiaminopimelate aminotransferase: P4S50_09515.
(5) N-Acetylornithine => L-Ornithine. N-Acetylornithine + L-Glutamate <=> L-Ornithine + N-Acetyl-L-glutamate (R02282, EC 2.3.1.35). Catalysed by glutamate N-acetyltransferase / amino-acid N-acetyltransferase: argJ.

Pentose phosphate pathway, non-oxidative phase, fructose-6P => ribose-5P (module M00007, complete in this genome):
(1) D-Fructose 6-phosphate + D-Glyceraldehyde 3-phosphate <=> D-Erythrose 4-phosphate + D-Xylulose 5-phosphate (R01067, EC 2.2.1.1). Catalysed by transketolase: P4S50_00785, P4S50_00790.
(2) D-Erythrose 4-phosphate + D-Fructose 6-phosphate <=> Sedoheptulose 7-phosphate + D-Glyceraldehyde 3-phosphate. Sedoheptulose 7-phosphate + D-Glyceraldehyde 3-phosphate <=> D-Erythrose 4-phosphate + D-Fructose 6-phosphate (R08575, EC 2.2.1.2). Catalysed by transaldolase: fsa (P4S50_00450).
(3) Sedoheptulose 7-phosphate + D-Glyceraldehyde 3-phosphate <=> D-Ribose 5-phosphate + D-Xylulose 5-phosphate (R01641, EC 2.2.1.1). Catalysed by transketolase: P4S50_00785, P4S50_00790.
(4) D-Xylulose 5-phosphate <=> D-Ribulose 5-phosphate. D-Ribulose 5-phosphate <=> D-Xylulose 5-phosphate (R01529, EC 5.1.3.1). Catalysed by ribulose-phosphate 3-epimerase: rpe (P4S50_11930).
(5) D-Ribulose 5-phosphate <=> D-Ribose 5-phosphate. D-Ribose 5-phosphate <=> D-Ribulose 5-phosphate (R01056, EC 5.3.1.6). Catalysed by ribose 5-phosphate isomerase B: rpiB (P4S50_00550).

Citrate cycle, first carbon oxidation, oxaloacetate => 2-oxoglutarate (module M00010, complete in this genome):
(1) Oxaloacetate + Acetyl-CoA => Citrate. Citrate + CoA <=> Acetyl-CoA + H2O + Oxaloacetate (R00351, EC 2.3.3.3). Catalysed by citrate (Re)-synthase: P4S50_10710.
(2) Citrate => Isocitrate. Citrate <=> cis-Aconitate + H2O (R01325, EC 4.2.1.3). Catalysed by aconitate hydratase: P4S50_10705. Then: Isocitrate <=> cis-Aconitate + H2O (R01900, EC 4.2.1.3). Catalysed by aconitate hydratase: P4S50_10705. Alternatively: Citrate <=> Isocitrate (R01324, EC 4.2.1.3). Catalysed by aconitate hydratase: P4S50_10705.
(3) Isocitrate => 2-Oxoglutarate. Isocitrate + NAD+ <=> 2-Oxoglutarate + CO2 + NADH + H+ (R00709, EC 1.1.1.41). Catalysed by isocitrate dehydrogenase (NAD+): P4S50_10700.

Arginine biosynthesis, ornithine => arginine (module M00844, complete in this genome):
(1) Carbamoyl phosphate + L-Ornithine => L-Citrulline. Carbamoyl phosphate + L-Ornithine <=> Orthophosphate + L-Citrulline (R01398, EC 2.1.3.3). Catalysed by ornithine carbamoyltransferase: argF (P4S50_09520), argF (P4S50_17520).
(2) L-Citrulline + L-Aspartate => N-(L-Arginino)succinate. ATP + L-Citrulline + L-Aspartate <=> AMP + Diphosphate + N-(L-Arginino)succinate (R01954, EC 6.3.4.5). Catalysed by argininosuccinate synthase: P4S50_14595.
(3) N-(L-Arginino)succinate => L-Arginine + Fumarate. N-(L-Arginino)succinate <=> Fumarate + L-Arginine (R01086, EC 4.3.2.1). Catalysed by argininosuccinate lyase: argH (P4S50_14590).

Valine/isoleucine biosynthesis, pyruvate => valine / 2-oxobutanoate => isoleucine (module M00019, partly present):
(1) Pyruvate => (S)-2-Acetolactate. (S)-2-Acetolactate + CO2 <=> 2 Pyruvate (R00226, EC 2.2.1.6). Catalysed by acetolactate synthase I/II/III large subunit: P4S50_12935, ilvB (P4S50_15730).
(2) (S)-2-Acetolactate <=> 3-Hydroxy-3-methyl-2-oxobutanoic acid (R05071, EC 1.1.1.86). Catalysed by ketol-acid reductoisomerase: ilvC (P4S50_15740).
(3) 3-Hydroxy-3-methyl-2-oxobutanoic acid => (R)-2,3-Dihydroxy-3-methylbutanoate. (R)-2,3-Dihydroxy-3-methylbutanoate + NADP+ <=> 3-Hydroxy-3-methyl-2-oxobutanoic acid + NADPH + H+ (R04440, EC 1.1.1.86). Catalysed by ketol-acid reductoisomerase: ilvC.
Alternative to steps 2-3: (S)-2-Acetolactate => (R)-2,3-Dihydroxy-3-methylbutanoate. (R)-2,3-Dihydroxy-3-methylbutanoate + NADP+ <=> (S)-2-Acetolactate + NADPH + H+ (R04439, EC 1.1.1.86). Catalysed by ketol-acid reductoisomerase: ilvC.
(4) (R)-2,3-Dihydroxy-3-methylbutanoate => 3-Methyl-2-oxobutanoic acid. (R)-2,3-Dihydroxy-3-methylbutanoate <=> 3-Methyl-2-oxobutanoic acid + H2O (R04441, EC 4.2.1.9). Catalysed by dihydroxy-acid dehydratase: ilvD (P4S50_15735).
(5) 3-Methyl-2-oxobutanoic acid <=> L-Valine. L-Valine + 2-Oxoglutarate <=> 3-Methyl-2-oxobutanoic acid + L-Glutamate (R01214, EC 2.6.1.42). Catalysed by branched-chain amino acid aminotransferase: P4S50_08465.
(6) New starting compound: 2-Oxobutanoate => (S)-2-Aceto-2-hydroxybutanoate. Pyruvate + 2-Oxobutanoate <=> (S)-2-Aceto-2-hydroxybutanoate + CO2 (R08648, EC 2.2.1.6). Catalysed by acetolactate synthase I/II/III large subunit: P4S50_12935, ilvB.
(7) (S)-2-Aceto-2-hydroxybutanoate <=> (R)-3-Hydroxy-3-methyl-2-oxopentanoate (R05069, EC 1.1.1.86). Catalysed by ketol-acid reductoisomerase: ilvC.
(8) (R)-3-Hydroxy-3-methyl-2-oxopentanoate => (R)-2,3-Dihydroxy-3-methylpentanoate. (R)-2,3-Dihydroxy-3-methylpentanoate + NADP+ <=> (R)-3-Hydroxy-3-methyl-2-oxopentanoate + NADPH + H+ (R05068, EC 1.1.1.86). Catalysed by ketol-acid reductoisomerase: ilvC.
(9) (R)-2,3-Dihydroxy-3-methylpentanoate => (S)-3-Methyl-2-oxopentanoic acid. (R)-2,3-Dihydroxy-3-methylpentanoate <=> (S)-3-Methyl-2-oxopentanoic acid + H2O (R05070, EC 4.2.1.9). Catalysed by dihydroxy-acid dehydratase: ilvD.
(10) (S)-3-Methyl-2-oxopentanoic acid <=> L-Isoleucine. L-Isoleucine + 2-Oxoglutarate <=> (S)-3-Methyl-2-oxopentanoic acid + L-Glutamate (R02199, EC 2.6.1.42). Catalysed by branched-chain amino acid aminotransferase: P4S50_08465.

Lysine biosynthesis, succinyl-DAP pathway, aspartate => lysine (module M00016, partly present):
(1) L-Aspartate => 4-Phospho-L-aspartate. Reaction R00480 (P4S50_03475, dapG, P4S50_10915), as in step 1 of module M00527.
(2) 4-Phospho-L-aspartate => L-Aspartate 4-semialdehyde. Reaction R02291 (P4S50_03480, P4S50_04050), as in step 2 of module M00527.
(3) L-Aspartate 4-semialdehyde => (2S,4S)-4-Hydroxy-2,3,4,5-tetrahydrodipicolinate. Reaction R10147 (dapA), as in step 3 of module M00527.
(4) (2S,4S)-4-Hydroxy-2,3,4,5-tetrahydrodipicolinate => 2,3,4,5-Tetrahydrodipicolinate. Reaction R04198 (dapB), as in step 4 of module M00527. Alternatively: Reaction R04199 (dapB), as in step 4 of module M00527.
(5) 2,3,4,5-Tetrahydrodipicolinate => N-Succinyl-2-L-amino-6-oxoheptanedioate. Succinyl-CoA + 2,3,4,5-Tetrahydrodipicolinate + H2O <=> CoA + N-Succinyl-2-L-amino-6-oxoheptanedioate (R04365, EC 2.3.1.117). Catalysed by 2,3,4,5-tetrahydropyridine-2,6-dicarboxylate N-succinyltransferase: dapD (P4S50_03495), dapD (P4S50_04035).
(6) N-Succinyl-2-L-amino-6-oxoheptanedioate => N-Succinyl-LL-2,6-diaminoheptanedioate. N-Succinyl-LL-2,6-diaminoheptanedioate + 2-Oxoglutarate <=> N-Succinyl-2-L-amino-6-oxoheptanedioate + L-Glutamate (R04475, EC 2.6.1.17). Catalysed by acetylornithine/N-succinyldiaminopimelate aminotransferase: P4S50_09515.
(7) N-Succinyl-LL-2,6-diaminoheptanedioate => LL-2,6-Diaminoheptanedioate. Reaction R02734. No gene is listed for this step.
(8) LL-2,6-Diaminoheptanedioate => meso-2,6-Diaminoheptanedioate. Reaction R02735 (dapF), as in step 6 of module M00527.
(9) meso-2,6-Diaminoheptanedioate => L-Lysine. Reaction R00451 (lysA), as in step 7 of module M00527.

Methionine biosynthesis, aspartate => homoserine => methionine (module M00017, partly present):
(1) L-Aspartate => 4-Phospho-L-aspartate. Reaction R00480 (P4S50_03475, dapG, P4S50_10915), as in step 1 of module M00527.
(2) 4-Phospho-L-aspartate => L-Aspartate 4-semialdehyde. Reaction R02291 (P4S50_03480, P4S50_04050), as in step 2 of module M00527.
(3) L-Aspartate 4-semialdehyde => L-Homoserine. Reaction R01773 (P4S50_04575, P4S50_10920), as in step 3 of module M00018. Alternatively: Reaction R01775 (P4S50_04575, P4S50_10920), as in step 3 of module M00018.
(4) L-Homoserine => O-Succinyl-L-homoserine. Succinyl-CoA + L-Homoserine <=> CoA + O-Succinyl-L-homoserine (R01777, EC 2.3.1.46). Catalysed by homoserine O-succinyltransferase/O-acetyltransferase: metA (P4S50_04570).
(5) O-Succinyl-L-homoserine => L-Cystathionine. Reaction R03260. No gene is listed for this step.
(6) From the product of step 3: L-Homoserine => O-Phospho-L-homoserine. Reaction R01771 (thrB), as in step 4 of module M00018.
(7) O-Phospho-L-homoserine => L-Cystathionine. Reaction R13363. No gene is listed for this step.
(8) L-Cystathionine => L-Homocysteine. L-Cystathionine + H2O <=> L-Homocysteine + Ammonia + Pyruvate (R01286, EC 4.4.1.13). Catalysed by cysteine-S-conjugate beta-lyase: P4S50_01060, P4S50_03225, P4S50_14695.
(9) L-Homocysteine => L-Methionine. 5-Methyltetrahydrofolate + L-Homocysteine <=> Tetrahydrofolate + L-Methionine (R00946, EC 2.1.1.13). Catalysed by 5-methyltetrahydrofolate--homocysteine methyltransferase: P4S50_15625, P4S50_16280.

Cysteine biosynthesis, methionine => cysteine (module M00609, partly present):
(1) L-Methionine => S-Adenosyl-L-methionine. Orthophosphate + Diphosphate + S-Adenosyl-L-methionine <=> ATP + L-Methionine + H2O (R00177, EC 2.5.1.6). Catalysed by S-adenosylmethionine synthetase: metK (P4S50_16985).
(2) S-Adenosyl-L-methionine => S-Adenosyl-L-homocysteine. Reaction R10404. No gene is listed for this step.
(3) S-Adenosyl-L-homocysteine => S-Ribosyl-L-homocysteine. S-Adenosyl-L-homocysteine + H2O <=> S-Ribosyl-L-homocysteine + Adenine (R00194, EC 3.2.2.9). Catalysed by adenosylhomocysteine nucleosidase: P4S50_11130, P4S50_12085.
(4) S-Ribosyl-L-homocysteine => L-Homocysteine. S-Ribosyl-L-homocysteine <=> (S)-4,5-Dihydroxypentane-2,3-dione + L-Homocysteine (R01291, EC 4.4.1.21). Catalysed by S-ribosylhomocysteine lyase: P4S50_15615.
(5) L-Homocysteine => L-Cystathionine. Reaction R10305. No gene is listed for this step.
(6) L-Cystathionine => L-Cysteine. Reaction R01001. No gene is listed for this step.

Serine biosynthesis, glycerate-3P => serine (module M00020, partly present):
(1) 3-Phospho-D-glycerate <=> 3-Phosphonooxypyruvate. 3-Phospho-D-glycerate + NAD+ <=> 3-Phosphonooxypyruvate + NADH + H+ (R01513, EC 1.1.1.95). Catalysed by D-3-phosphoglycerate dehydrogenase / 2-oxoglutarate reductase: serA (P4S50_13015).
(2) 3-Phosphonooxypyruvate <=> O-Phospho-L-serine. Reaction R04173. No gene is listed for this step.
(3) O-Phospho-L-serine => L-Serine. O-Phospho-L-serine + H2O <=> L-Serine + Orthophosphate (R00582, EC 3.1.3.3). Catalysed by phosphoserine phosphatase: P4S50_08300, P4S50_08675.

Formaldehyde assimilation, ribulose monophosphate pathway (module M00345, partly present):
(1) D-Ribulose 5-phosphate + Formaldehyde <=> D-arabino-Hex-3-ulose 6-phosphate. Reaction R05338. No gene is listed for this step.
(2) D-arabino-Hex-3-ulose 6-phosphate <=> D-Fructose 6-phosphate. Reaction R05339. No gene is listed for this step.
(3) D-Fructose 6-phosphate <=> D-Fructose 1,6-bisphosphate. ATP + D-Fructose 6-phosphate <=> ADP + D-Fructose 1,6-bisphosphate (R00756, EC 2.7.1.11). Catalysed by 6-phosphofructokinase 1: pfkA (P4S50_01780).
(4) D-Fructose 1,6-bisphosphate <=> D-Glyceraldehyde 3-phosphate. D-Fructose 1,6-bisphosphate <=> Glycerone phosphate + D-Glyceraldehyde 3-phosphate (R01068, EC 4.1.2.13). Catalysed by fructose-bisphosphate aldolase, class II: fba (P4S50_15565), fba (P4S50_15570).

Further reactions:
N6-Acetyl-LL-2,6-diaminoheptanedioate => LL-2,6-Diaminoheptanedioate. N6-Acetyl-LL-2,6-diaminoheptanedioate + H2O <=> Acetate + LL-2,6-Diaminoheptanedioate (R02733, EC 3.5.1.47). Catalysed by N-acetyldiaminopimelate deacetylase: P4S50_04055.
L-Threonine => 2-Oxobutanoate. L-Threonine <=> 2-Oxobutanoate + Ammonia (R00996, EC 4.3.1.19). Catalysed by threonine dehydratase: P4S50_03440, ilvA (P4S50_05525).
L-Arginine => L-Ornithine + Urea. L-Arginine + H2O <=> L-Ornithine + Urea (R00551, EC 3.5.3.1). Catalysed by arginase: rocF (P4S50_16600).
(S)-1-Pyrroline-5-carboxylate => L-Proline. L-Proline + NADP+ <=> (S)-1-Pyrroline-5-carboxylate + NADPH + H+ (R01251, EC 1.5.1.2). Catalysed by pyrroline-5-carboxylate reductase: proC (P4S50_08740).
Chorismate <=> Prephenate (R01715, EC 5.4.99.5). Catalysed by chorismate mutase: aroH (P4S50_08665); chorismate mutase: P4S50_18440.
Phenylpyruvate => L-Phenylalanine. L-Phenylalanine + 2-Oxoglutarate <=> Phenylpyruvate + L-Glutamate (R00694, EC 2.6.1.1, 2.6.1.9). Catalysed by aspartate aminotransferase: P4S50_08355, P4S50_08600, P4S50_17315; histidinol-phosphate aminotransferase: hisC.
3-(4-Hydroxyphenyl)pyruvate => L-Tyrosine. L-Tyrosine + 2-Oxoglutarate <=> 3-(4-Hydroxyphenyl)pyruvate + L-Glutamate (R00734, EC 2.6.1.1, 2.6.1.9). Catalysed by aspartate aminotransferase: P4S50_08355, P4S50_08600, P4S50_17315; histidinol-phosphate aminotransferase: hisC.
O-Acetyl-L-serine + Hydrogen sulfide => L-Cysteine. O-Acetyl-L-serine + Hydrogen sulfide <=> L-Cysteine + Acetate (R00897, EC 2.5.1.47). Catalysed by cysteine synthase: cysK (P4S50_10715), cysK (P4S50_19050).
D-Ribose 5-phosphate => 5-Phospho-alpha-D-ribose 1-diphosphate. ATP + D-Ribose 5-phosphate <=> AMP + 5-Phospho-alpha-D-ribose 1-diphosphate (R01049, EC 2.7.6.1). Catalysed by ribose-phosphate pyrophosphokinase: P4S50_19860.
Pyruvate => Oxaloacetate. ATP + Pyruvate + HCO3- <=> ADP + Orthophosphate + Oxaloacetate (R00344, EC 6.4.1.1). Catalysed by pyruvate carboxylase: P4S50_10555.
L-Aspartate <=> Oxaloacetate. L-Aspartate + 2-Oxoglutarate <=> Oxaloacetate + L-Glutamate (R00355, EC 2.6.1.1). Catalysed by aspartate aminotransferase: P4S50_08355, P4S50_08600, P4S50_17315.
L-Aspartate => L-Asparagine. ATP + L-Aspartate + Ammonia <=> AMP + Diphosphate + L-Asparagine (R00483, EC 6.3.1.1). Catalysed by aspartate--ammonia ligase: asnA (P4S50_07800).
L-Glutamate => L-Glutamine. ATP + L-Glutamate + Ammonia <=> ADP + Orthophosphate + L-Glutamine (R00253, EC 6.3.1.2). Catalysed by glutamine synthetase: P4S50_08150.
L-Glutamine => L-Glutamate. 2 L-Glutamate + NADP+ <=> L-Glutamine + 2-Oxoglutarate + NADPH + H+ (R00114, EC 1.4.1.13). Catalysed by glutamate synthase (NADPH) small chain: P4S50_13940.
L-Threonine <=> Glycine. L-Threonine <=> Glycine + Acetaldehyde (R00751, EC 4.1.2.48). Catalysed by threonine aldolase: P4S50_12650.
Glycine <=> L-Serine. 5,10-Methylenetetrahydrofolate + Glycine + H2O <=> Tetrahydrofolate + L-Serine (R00945, EC 2.1.2.1). Catalysed by glycine hydroxymethyltransferase: P4S50_12715.
L-Serine => Pyruvate. L-Serine <=> Pyruvate + Ammonia (R00220, EC 4.3.1.17, 4.3.1.19). Catalysed by L-serine dehydratase: sdaAB (P4S50_05535), sdaAA (P4S50_05540), P4S50_14110; threonine dehydratase: P4S50_03440, ilvA.
(S)-1-Pyrroline-5-carboxylate => L-Proline. L-Proline + NAD+ <=> (S)-1-Pyrroline-5-carboxylate + NADH + H+ (R01248, EC 1.5.1.2). Catalysed by pyrroline-5-carboxylate reductase: proC.
O-Phospho-L-serine => L-Cysteine. O-Phospho-L-serine + Hydrogen sulfide <=> L-Cysteine + Orthophosphate (R07274, EC 2.5.1.47). Catalysed by cysteine synthase: cysK.
L-Histidinol => L-Histidine. L-Histidinol + 2 NAD+ + H2O <=> L-Histidine + 2 NADH + 2 H+ (R01158, EC 1.1.1.23). Catalysed by histidinol dehydrogenase: hisD.
L-Leucine <=> 4-Methyl-2-oxopentanoate. L-Leucine + 2-Oxoglutarate <=> 4-Methyl-2-oxopentanoate + L-Glutamate (R01090, EC 2.6.1.42). Catalysed by branched-chain amino acid aminotransferase: P4S50_08465.

Modules complete in this genome:
Lysine biosynthesis, DAP aminotransferase pathway, aspartate => lysine (M00527)
Shikimate pathway, phosphoenolpyruvate + erythrose-4P => chorismate (M00022)
Histidine biosynthesis, PRPP => histidine (M00026)
Ornithine biosynthesis, glutamate => ornithine (M00028)
Citrate cycle, first carbon oxidation, oxaloacetate => 2-oxoglutarate (M00010)
Glycolysis, core module involving three-carbon compounds (M00002)
PRPP biosynthesis, ribose-5P => PRPP (M00005)
Pentose phosphate pathway, non-oxidative phase, fructose-6P => ribose-5P (M00007)
Threonine biosynthesis, aspartate => homoserine => threonine (M00018)
Arginine biosynthesis, ornithine => arginine (M00844)
